NT5005 (franciscozorrilla/melanie_screen_GEMs): Nucleotide Salvage Pathway
Organism: an organism or community that the file does not name
85 reactions and 44 genes.
The model file names no subsystems; reactions are grouped by the subsystem or pathway that their identifiers have in BiGG, VMH, KEGG or MetaCyc, so a group may be only a fragment of its pathway.

reaction | equation | compartment | EC | gene rule | PMID
ADA: Adenosine deaminase | Adenosine + H+ + H2O -> Inosine + Ammonium | cytosol | 3.5.4.4 | NZ_CP022413_2_2721 | -
INSH: Inosine hydrolase | H2O + Inosine -> Hypoxanthine + D-Ribose | cytosol | 3.2.2.8 | NZ_CP022413_2_380 | -
HXAND: Hypoxanthine dehydrogenase | H2O + Hypoxanthine + NAD+ -> H+ + NADH + Xanthine | cytosol | 1.17.1.4 | NZ_CP022413_2_522 or (NZ_CP022413_2_521 and NZ_CP022413_2_522) or (NZ_CP022413_2_522 and NZ_CP022413_2_523) | -
PUNP7: Purine-nucleoside phosphorylase (Xanthosine) | Phosphate + Xanthosine <-> Alpha-D-Ribose 1-phosphate + Xanthine | cytosol | 2.4.2.1 | NZ_CP022413_2_2719 | -
PUNP1: Purine-nucleoside phosphorylase (Adenosine) | Adenosine + Phosphate <-> Adenine + Alpha-D-Ribose 1-phosphate | cytosol | 2.4.2.1 | NZ_CP022413_2_2719 | -
ADPT: Adenine phosphoribosyltransferase | Adenine + 5-Phospho-alpha-D-ribose 1-diphosphate -> AMP + Diphosphate | cytosol | 2.4.2.8 | NZ_CP022413_2_983 | -
PUNP2: Purine-nucleoside phosphorylase (Deoxyadenosine) | Deoxyadenosine + Phosphate <-> 2-Deoxy-D-ribose 1-phosphate + Adenine | cytosol | 2.4.2.1 | NZ_CP022413_2_2719 | -
DURIPP: Deoxyuridine phosphorylase | Deoxyuridine + Phosphate <-> 2-Deoxy-D-ribose 1-phosphate + Uracil | cytosol | 2.4.2.4 | NZ_CP022413_2_2719 or NZ_CP022413_2_2724 | -
PUNP4: Purine-nucleoside phosphorylase (Deoxyguanosine) | Deoxyguanosine + Phosphate <-> 2-Deoxy-D-ribose 1-phosphate + Guanine | cytosol | 2.4.2.4 | NZ_CP022413_2_2719 | -
PUNP6: Purine-nucleoside phosphorylase (Deoxyinosine) | Deoxyinosine + Phosphate <-> 2-Deoxy-D-ribose 1-phosphate + Hypoxanthine | cytosol | 2.4.2.4 | NZ_CP022413_2_2719 | -
TMDPP: Thymidine phosphorylase | Phosphate + Thymidine <-> 2-Deoxy-D-ribose 1-phosphate + Thymine | cytosol | 2.4.2.4 | NZ_CP022413_2_2724 | -
HXPRT: Hypoxanthine phosphoribosyltransferase (Hypoxanthine) | Hypoxanthine + 5-Phospho-alpha-D-ribose 1-diphosphate -> IMP + Diphosphate | cytosol | 2.4.2.8 | NZ_CP022413_2_502 | -
PUNP5: Purine-nucleoside phosphorylase (Inosine) | Inosine + Phosphate <-> Hypoxanthine + Alpha-D-Ribose 1-phosphate | cytosol | 2.4.2.15 | NZ_CP022413_2_2719 | -
PUNP3: Purine-nucleoside phosphorylase (Guanosine) | Guanosine + Phosphate <-> Guanine + Alpha-D-Ribose 1-phosphate | cytosol | 2.4.2.15 | NZ_CP022413_2_2719 | -
GUAD: Guanine deaminase | Guanine + H+ + H2O -> Ammonium + Xanthine | cytosol | 3.5.4.3 | NZ_CP022413_2_1648 | -
XAND: Xanthine dehydrogenase | H2O + NAD+ + Xanthine -> H+ + NADH + Urate | cytosol | 1.17.1.4 | NZ_CP022413_2_522 or (NZ_CP022413_2_521 and NZ_CP022413_2_522) or (NZ_CP022413_2_522 and NZ_CP022413_2_523) | -
XPPT: Xanthine phosphoribosyltransferase | 5-Phospho-alpha-D-ribose 1-diphosphate + Xanthine -> Diphosphate + Xanthosine 5'-phosphate | cytosol | 2.4.2.8 | NZ_CP022413_2_958 | -
GUAPRT: Guanine phosphoribosyltransferase | Guanine + 5-Phospho-alpha-D-ribose 1-diphosphate -> GMP + Diphosphate | cytosol | 2.4.2.8 | NZ_CP022413_2_502 or NZ_CP022413_2_983 | -
GK1: Guanylate kinase (GMP:ATP) | ATP + GMP <-> ADP + GDP | cytosol | 2.7.4.8 | NZ_CP022413_2_1220 or NZ_CP022413_2_2822 | -
PYNP2r: Pyrimidine-nucleoside phosphorylase (uracil) | Phosphate + Uridine <-> Alpha-D-Ribose 1-phosphate + Uracil | cytosol | 2.4.2.3 | NZ_CP022413_2_2724 | -
UPPRT: Uracil phosphoribosyltransferase | 5-Phospho-alpha-D-ribose 1-diphosphate + Uracil -> Diphosphate + UMP | cytosol | 2.4.2.9 | NZ_CP022413_2_489 | -
UMPK: UMP kinase | ATP + UMP <-> ADP + UDP | cytosol | 2.7.4.4 | NZ_CP022413_2_1252 or NZ_CP022413_2_1657 | -
ADK1: Adenylate kinase | AMP + ATP <-> 2 ADP | cytosol | 2.7.4.3 | NZ_CP022413_2_2461 | -
ADK3: Adentylate kinase (GTP) | AMP + GTP <-> ADP + GDP | cytosol | 2.7.4.4 | NZ_CP022413_2_2461 | -
ADNK1: Adenosine kinase | Adenosine + ATP -> ADP + AMP + H+ | cytosol | 2.7.1.74 | NZ_CP022413_2_2461 | -
ADPRDP: ADPribose diphosphatase | ADPribose + H2O -> AMP + 2 H+ + Alpha-D-Ribose 5-phosphate | cytosol | 3.6.1.13 | NZ_CP022413_2_127 or NZ_CP022413_2_402 | -
AP4AS: Ap4A synthetase | 2 ATP + H+ -> P1,P4-Bis(5'-adenosyl) tetraphosphate + Diphosphate | cytosol | 2.7.7 | NZ_CP022413_2_2860 | -
AP4AH: Ap4A hydrolase | P1,P4-Bis(5'-adenosyl) tetraphosphate + H2O -> 2 ADP + 2 H+ | cytosol | 3.6.1.41 | - | -
ATPHs: ATP amine hydrolysis (spontaneous) | ATP + H+ + H2O -> ITP + Ammonium | cytosol | 3.5.4.18 | none (spontaneous) | -
ADK4: Adentylate kinase (ITP) | AMP + ITP <-> ADP + IDP | cytosol | - | NZ_CP022413_2_2461 | -
NTP10: Nucleoside-triphosphatase (ITP) | H2O + ITP -> H+ + IDP + Phosphate | cytosol | 3.6.1.5 | NZ_CP022413_2_2117 | -
NTPP9: Nucleoside triphosphate pyrophosphorylase (itp) | H2O + ITP -> H+ + IMP + Diphosphate | cytosol | 3.6.1.8 | NZ_CP022413_2_345 | -
CYTD: Cytidine deaminase | Cytidine + H+ + H2O -> Ammonium + Uridine | cytosol | 3.5.4.5 | NZ_CP022413_2_2728 | -
URIK1: Uridine kinase  ATPUridine | ATP + Uridine -> ADP + H+ + UMP | cytosol | 2.7.1.48 | NZ_CP022413_2_1641 or NZ_CP022413_2_2100 | -
URIK2: Uridine kinase (GTP:Uridine) | GTP + Uridine -> GDP + H+ + UMP | cytosol | 2.7.1.48 | NZ_CP022413_2_1641 or NZ_CP022413_2_2100 | -
CYTDK1: ATP:cytidine 5'-phosphotransferase | ATP + Cytidine -> ADP + CMP + H+ | cytosol | 2.7.1.48 | NZ_CP022413_2_2100 | -
CYTDK2: Cytidine kinase (GTP) | Cytidine + GTP -> CMP + GDP + H+ | cytosol | 2.7.1.48 | NZ_CP022413_2_1641 or NZ_CP022413_2_2100 | -
CYTK1: Cytidylate kinase (CMP) | ATP + CMP <-> ADP + CDP | cytosol | 2.7.4.25 | NZ_CP022413_2_1252 | -
NDPK3: Nucleoside-diphosphate kinase (ATP:CDP) | ATP + CDP <-> ADP + CTP | cytosol | 2.7.4.6 | NZ_CP022413_2_2461 | -
NTP5: Nucleoside-triphosphatase (CTP) | CTP + H2O -> CDP + H+ + Phosphate | cytosol | 3.6.1.5 | NZ_CP022413_2_2117 | -
RNDR3: Ribonucleoside-diphosphate reductase (CDP) | CDP + Reduced thioredoxin -> DCDP + H2O + Oxidized thioredoxin | cytosol | 1.17.4.1 | NZ_CP022413_2_1161 or NZ_CP022413_2_1711 or NZ_CP022413_2_1779 or NZ_CP022413_2_865 or (NZ_CP022413_2_864 and NZ_CP022413_2_865) | -
CYTK2: Cytidylate kinase (dCMP) | ATP + DCMP <-> ADP + DCDP | cytosol | 2.7.4.25 | NZ_CP022413_2_1252 | -
NDPK7: Nucleoside-diphosphate kinase (ATP:dCDP) | ATP + DCDP <-> ADP + DCTP | cytosol | 2.7.4.6 | NZ_CP022413_2_2461 | -
NTPP3: Nucleoside triphosphate pyrophosphorylase (dctp) | DCTP + H2O -> DCMP + H+ + Diphosphate | cytosol | 3.6.1.65 | NZ_CP022413_2_309 | -
NTPP4: Nucleoside triphosphate pyrophosphorylase (ctp) | CTP + H2O -> CMP + H+ + Diphosphate | cytosol | 3.6.1.8 | NZ_CP022413_2_309 | -
RNTR3: Ribonucleoside triphosphate reductase  CTP | CTP + Reduced thioredoxin -> DCTP + H2O + Oxidized thioredoxin | cytosol | 1.17.4.2 | NZ_CP022413_2_442 | -
RNTR3c: Ribonucleoside-triphosphate reductase (CTP) (flavodoxin) | CTP + Flavodoxin (reduced) - obsolete -> DCTP + H2O + Flavodoxin (oxidized) - obsolete | cytosol | - | NZ_CP022413_2_442 or (NZ_CP022413_2_1089 and NZ_CP022413_2_442) | -
RNTR3c2: Ribonucleoside-triphosphate reductase (CTP) (flavodoxin) | CTP + 2 Flavodoxin reduced + 2 H+ -> DCTP + 2 Flavodoxin semi oxidized + H2O | cytosol | - | NZ_CP022413_2_442 or (NZ_CP022413_2_1089 and NZ_CP022413_2_442) | -
DADA: Deoxyadenosine deaminase | Deoxyadenosine + H+ + H2O -> Deoxyinosine + Ammonium | cytosol | 3.5.4.4 | NZ_CP022413_2_2721 | -
DADK: Deoxyadenylate kinase | ATP + DAMP <-> ADP + DADP | cytosol | 2.7.4.3 | NZ_CP022413_2_2461 or NZ_CP022413_2_492 | -
NDPK8: Nucleoside-diphosphate kinase (ATP:dADP) | ATP + DADP <-> ADP + DATP | cytosol | 2.7.4.6 | NZ_CP022413_2_2461 | -
DCYTD: Deoxycytidine deaminase | Deoxycytidine + H+ + H2O -> Deoxyuridine + Ammonium | cytosol | 3.5.4.5 | NZ_CP022413_2_2728 | -
DURIK1: Deoxyuridine kinase (ATP:Deoxyuridine) | ATP + Deoxyuridine -> ADP + DUMP + H+ | cytosol | 2.7.1.21 | NZ_CP022413_2_1101 | -
TMDS: Thymidylate synthase | DUMP + 5,10-Methylenetetrahydrofolate -> 7,8-Dihydrofolate + DTMP | cytosol | 2.1.1.45 | NZ_CP022413_2_831 | -
DTMPK: DTMP kinase | ATP + DTMP <-> ADP + DTDP | cytosol | 2.7.4.9 | - | -
NDPK4: Nucleoside-diphosphate kinase (ATP:dTDP) | ATP + DTDP <-> ADP + DTTP | cytosol | 2.7.4.6 | NZ_CP022413_2_2461 | -
URIDK2r: Uridylate kinase (dUMP) | ATP + DUMP <-> ADP + DUDP | cytosol | 2.7.4.9 | NZ_CP022413_2_1252 or NZ_CP022413_2_1657 | -
NDPK6: Nucleoside-diphosphate kinase (ATP:dUDP) | ATP + DUDP <-> ADP + DUTP | cytosol | 2.7.4.6 | NZ_CP022413_2_2461 | -
DUTPDP: DUTP diphosphatase | DUTP + H2O -> DUMP + H+ + Diphosphate | cytosol | 3.6.1.23 | NZ_CP022413_2_1767 | -
DGK1: Deoxyguanylate kinase (dGMP:ATP) | ATP + DGMP <-> ADP + DGDP | cytosol | 2.7.4.8 | NZ_CP022413_2_1220 or NZ_CP022413_2_2822 | -
NDPK5: Nucleoside-diphosphate kinase (ATP:dGDP) | ATP + DGDP <-> ADP + DGTP | cytosol | 2.7.4.6 | NZ_CP022413_2_2461 | -
NTPTP1: Nucleoside triphosphate tripolyhydrolase | DGTP + H2O -> Deoxyguanosine + Inorganic triphosphate | cytosol | 3.1.5.1 | NZ_CP022413_2_1646 | -
DGUNC: Diguanylate cyclase | 2 GTP -> 2 Diphosphate + Cyclic diguanosine monophosphate | cytosol | - | NZ_CP022413_2_139 or NZ_CP022413_2_235 or NZ_CP022413_2_2397 or NZ_CP022413_2_312 or NZ_CP022413_2_322 | -
GTPHs: GTP amine hydrolysis (spontaneous) | GTP + H+ + H2O -> Ammonium + XTP | cytosol | - | none (spontaneous) | -
NTPP11: Nucleoside triphosphate pyrophosphorylase (xtp) | H2O + XTP -> H+ + Diphosphate + Xanthosine 5'-phosphate | cytosol | 3.6.1.66 | NZ_CP022413_2_345 | -
LDGUNPD: Linear diguanylate phosphodiesterase | H2O + 5-Phosphoguanylyl(3->5)guanosine -> 2 GMP + H+ | cytosol | - | - | -
NDPK1: Nucleoside-diphosphate kinase (ATP:GDP) | ATP + GDP <-> ADP + GTP | cytosol | 2.7.4.6 | NZ_CP022413_2_2461 | -
NDPK2: Nucleoside-diphosphate kinase (ATP:UDP) | ATP + UDP <-> ADP + UTP | cytosol | 2.7.4.6 | NZ_CP022413_2_2461 | -
RNTR4: Ribonucleoside triphosphate reductase  UTP | Reduced thioredoxin + UTP -> DUTP + H2O + Oxidized thioredoxin | cytosol | 1.17.4.2 | NZ_CP022413_2_442 | -
RNTR4c: Ribonucleoside-triphosphate reductase (UTP) (flavodoxin) | UTP + Flavodoxin (reduced) - obsolete -> DUTP + H2O + Flavodoxin (oxidized) - obsolete | cytosol | - | NZ_CP022413_2_442 or (NZ_CP022413_2_1089 and NZ_CP022413_2_442) | -
RNTR4c2: Ribonucleoside-triphosphate reductase (UTP) (flavodoxin) | 2 Flavodoxin reduced + 2 H+ + UTP -> DUTP + 2 Flavodoxin semi oxidized + H2O | cytosol | - | NZ_CP022413_2_442 or (NZ_CP022413_2_1089 and NZ_CP022413_2_442) | -
NNATr: Nicotinate-nucleotide adenylyltransferase | ATP + H+ + Nicotinate D-ribonucleotide <-> Deamino-NAD+ + Diphosphate | cytosol | 2.7.7.18 | NZ_CP022413_2_1629 | -
NTD8: 5'-nucleotidase (dGMP) | DGMP + H2O -> Deoxyguanosine + Phosphate | cytosol | 3.1.3.89 | - | -
NTP3: Nucleoside-triphosphatase (GTP) | GTP + H2O -> GDP + H+ + Phosphate | cytosol | 3.6.5.6 | NZ_CP022413_2_2117 | -
RNDR1: Ribonucleoside-diphosphate reductase (ADP) | ADP + Reduced thioredoxin -> DADP + H2O + Oxidized thioredoxin | cytosol | 1.17.4.1 | NZ_CP022413_2_1161 or NZ_CP022413_2_1711 or NZ_CP022413_2_1779 or NZ_CP022413_2_865 or (NZ_CP022413_2_864 and NZ_CP022413_2_865) | -
RNDR2: Ribonucleoside-diphosphate reductase (GDP) | GDP + Reduced thioredoxin -> DGDP + H2O + Oxidized thioredoxin | cytosol | 1.17.4.1 | NZ_CP022413_2_1161 or NZ_CP022413_2_1711 or NZ_CP022413_2_1779 or NZ_CP022413_2_865 or (NZ_CP022413_2_864 and NZ_CP022413_2_865) | -
RNDR4: Ribonucleoside-diphosphate reductase (UDP) | Reduced thioredoxin + UDP -> DUDP + H2O + Oxidized thioredoxin | cytosol | 1.17.4.1 | NZ_CP022413_2_1161 or NZ_CP022413_2_1711 or NZ_CP022413_2_1779 or NZ_CP022413_2_865 or (NZ_CP022413_2_864 and NZ_CP022413_2_865) | -
RNTR1: Ribonucleoside triphosphate reductase  ATP | ATP + Reduced thioredoxin -> DATP + H2O + Oxidized thioredoxin | cytosol | 1.17.4.2 | NZ_CP022413_2_442 | -
RNTR1c: Ribonucleoside-triphosphate reductase (ATP) (flavodoxin) | ATP + Flavodoxin (reduced) - obsolete -> DATP + H2O + Flavodoxin (oxidized) - obsolete | cytosol | - | NZ_CP022413_2_442 or (NZ_CP022413_2_1089 and NZ_CP022413_2_442) | -
RNTR1c2: Ribonucleoside-triphosphate reductase (ATP) (flavodoxin) | ATP + 2 Flavodoxin reduced + 2 H+ -> DATP + 2 Flavodoxin semi oxidized + H2O | cytosol | - | NZ_CP022413_2_442 or (NZ_CP022413_2_1089 and NZ_CP022413_2_442) | -
RNTR2: Ribonucleoside triphosphate reductase  GTP | GTP + Reduced thioredoxin -> DGTP + H2O + Oxidized thioredoxin | cytosol | 1.17.4.2 | NZ_CP022413_2_442 | -
RNTR2c: Ribonucleoside-triphosphate reductase (GTP) (flavodoxin) | GTP + Flavodoxin (reduced) - obsolete -> DGTP + H2O + Flavodoxin (oxidized) - obsolete | cytosol | - | NZ_CP022413_2_442 or (NZ_CP022413_2_1089 and NZ_CP022413_2_442) | -
RNTR2c2: Ribonucleoside-triphosphate reductase (GTP) (flavodoxin) | 2 Flavodoxin reduced + GTP + 2 H+ -> DGTP + 2 Flavodoxin semi oxidized + H2O | cytosol | - | NZ_CP022413_2_442 or (NZ_CP022413_2_1089 and NZ_CP022413_2_442) | -
TMDK1: Thymidine kinase (ATP:thymidine) | ATP + Thymidine -> ADP + DTMP + H+ | cytosol | 2.7.1.21 | NZ_CP022413_2_1101 | -
XTSNH: Xanthosine hydrolase | H2O + Xanthosine -> D-Ribose + Xanthine | cytosol | 3.2.2.1 | NZ_CP022413_2_380 | -

Genes: NZ_CP022413_2_2721, NZ_CP022413_2_2461, NZ_CP022413_2_127, NZ_CP022413_2_402, NZ_CP022413_2_983, NZ_CP022413_2_2860, NZ_CP022413_2_2728, NZ_CP022413_2_2100, NZ_CP022413_2_1641, NZ_CP022413_2_1252, NZ_CP022413_2_492, NZ_CP022413_2_1220, NZ_CP022413_2_2822, NZ_CP022413_2_139, NZ_CP022413_2_235, NZ_CP022413_2_2397, NZ_CP022413_2_312, NZ_CP022413_2_322, NZ_CP022413_2_1101, NZ_CP022413_2_2719, NZ_CP022413_2_2724, NZ_CP022413_2_1767, NZ_CP022413_2_1648, NZ_CP022413_2_502, NZ_CP022413_2_522, NZ_CP022413_2_521, NZ_CP022413_2_523, NZ_CP022413_2_380, NZ_CP022413_2_1629, NZ_CP022413_2_2117, NZ_CP022413_2_345, NZ_CP022413_2_309, NZ_CP022413_2_1646, NZ_CP022413_2_1161, NZ_CP022413_2_1711, NZ_CP022413_2_1779, NZ_CP022413_2_865, NZ_CP022413_2_864, NZ_CP022413_2_442, NZ_CP022413_2_1089, NZ_CP022413_2_831, NZ_CP022413_2_1657, NZ_CP022413_2_489, NZ_CP022413_2_958